Galactose metabolism in Francisella tularensis subsp. novicida PA10-7858
Subsystem of 1386968.3 (emmamglass/PATHGENN), a genome-scale metabolic model of Francisella tularensis subsp. novicida PA10-7858. It holds 6 reactions and 7 genes.
The model file names no subsystems; reactions are grouped by the subsystem or pathway that their identifiers have in BiGG, VMH, KEGG or MetaCyc, so a group may be only a fragment of its pathway.
Identifiers like carh:EGY05_23655 are KEGG genes, often of other species, which seem to stand in for this genome's matching genes.

reaction | equation | compartment | EC | gene rule | PMID
4-epimerase | UDP-glucose <=> UDP-galactose | cytosol | 5.1.3.2 | carh:EGY05_23655 or ftu:FTT_1462c or fty:CH70_706 or nmr:Nmar_0168 | -
UDPglucose:alpha-D-galactose-1-phosphate uridylyltransferase | UDP-glucose + D-Galactose 1-phosphate <=> UDP-galactose + Glucose-1-phosphate | cytosol | 2.7.7.12 | fcf:FNFX1_0693 | -
Stachyose Fructohydrolase | Stachyose + H2O <=> Manninotriose + D-Fructose | cytosol | 3.2.1.26 | fcf:FNFX1_0048 | -
Sucrose Alpha-Glucohydrolase | H2O + Sucrose <=> D-Fructose + ALPHA-D-GLUCOSE | cytosol | 3.2.1.10, 3.2.1.20, 3.2.1.26 | fcf:FNFX1_0048 | -
Raffinose Fructohydrolase | Melitose + H2O <=> Melibiose + D-Fructose | cytosol | 3.2.1.26 | fcf:FNFX1_0048 | -
ATP:D-galactose 1-phosphotransferase | Galactose + ATP <=> D-Galactose 1-phosphate + ADP + H+ | cytosol | 2.7.1.6 | ftn:FTN_0685 | -